One subsystem of 34073.0 (lanl/friendlyNets), a genome-scale metabolic model of Variovorax paradoxus: 6 reactions and 13 genes.
The model file names no subsystems; reactions are grouped by the subsystem or pathway that their identifiers have in BiGG, VMH, KEGG or MetaCyc, so a group may be only a fragment of its pathway.

1. gamma-L-Glutamyl-L-cysteine:glycine ligase (ADP-forming), EC 6.3.2.3
   ATP + Glycine + gamma-Glutamylcysteine => ADP + Phosphate + GSH + H+  (cytosol)
   Genes: UKI09225.1

2. Glutathione:hydrogen-peroxide oxidoreductase, EC 1.11.1.9
   H2O2 + 2 GSH => 2 H2O + Oxidized glutathione  (cytosol)
   Genes: UKI08935.1 or UKI08989.1

3. glutathione:NADP+ oxidoreductase, EC 1.6.4.2, 1.8.1.7
   NADP + 2 GSH <=> NADPH + H+ + Oxidized glutathione  (cytosol)
   Genes: UKI07224.1

4. glutathione gamma-glutamylaminopeptidase, EC 2.3.2.2, 3.4.19.13
   H2O + GSH <=> L-Glutamate + Cys-Gly  (cytosol)
   Genes: UKI06124.1 or UKI10061.1 or UKI10629.1

5. L-Glutamate:L-cysteine gamma-ligase (ADP-forming), EC 6.3.2.2
   L-Glutamate + L-Cysteine + ATP => ADP + Phosphate + H+ + gamma-Glutamylcysteine  (cytosol)
   Genes: UKI10719.1

6. L-cysteinylglycine dipeptidase, EC 3.4.11.1, 3.4.11.2, 3.4.11.23
   H2O + Cys-Gly <=> Glycine + L-Cysteine  (cytosol)
   Genes: UKI05110.1 or UKI06162.1 or UKI05012.1 or UKI07348.1 or UKI11611.1 or UKI05110.1

Subsystem: Glutathione metabolism